Monobactam biosynthesis - Yersinia pestis Z176003
KEGG pathway ypz00261
Organism: Yersinia pestis Z176003 (Prokaryotes > Bacteria > Enterobacteria > Yersinia)
The steps and any description are KEGG's general ones. This genome's genes are matched to them by orthology.
Class: Metabolism > Biosynthesis of other secondary metabolites

Reactions
L-Aspartate => 4-Phospho-L-aspartate. ATP + L-Aspartate <=> ADP + 4-Phospho-L-aspartate (R00480, EC 2.7.2.4). Catalysed by aspartate kinase: lysC (YPZ3_3279); bifunctional aspartokinase / homoserine dehydrogenase 1: thrA (YPZ3_0446); bifunctional aspartokinase / homoserine dehydrogenase 2: metL (YPZ3_0099).
Sulfate => Adenylyl sulfate. ATP + Sulfate <=> Diphosphate + Adenylyl sulfate (R00529, EC 2.7.7.4). Catalysed by sulfate adenylyltransferase subunit 1: cysN (YPZ3_2964); sulfate adenylyltransferase subunit 2: cysD (YPZ3_2965).
Pyruvate + L-Aspartate 4-semialdehyde => (2S,4S)-4-Hydroxy-2,3,4,5-tetrahydrodipicolinate. L-Aspartate 4-semialdehyde + Pyruvate <=> (2S,4S)-4-Hydroxy-2,3,4,5-tetrahydrodipicolinate + H2O (R10147, EC 4.3.3.7). Catalysed by 4-hydroxy-tetrahydrodipicolinate synthase: dapA (YPZ3_2698).
(2S,4S)-4-Hydroxy-2,3,4,5-tetrahydrodipicolinate => 2,3,4,5-Tetrahydrodipicolinate. 2,3,4,5-Tetrahydrodipicolinate + NAD+ + H2O <=> (2S,4S)-4-Hydroxy-2,3,4,5-tetrahydrodipicolinate + NADH + H+ (R04198, EC 1.17.1.8). Catalysed by 4-hydroxy-tetrahydrodipicolinate reductase: dapB (YPZ3_0466).
(2S,4S)-4-Hydroxy-2,3,4,5-tetrahydrodipicolinate => 2,3,4,5-Tetrahydrodipicolinate. 2,3,4,5-Tetrahydrodipicolinate + NADP+ + H2O <=> (2S,4S)-4-Hydroxy-2,3,4,5-tetrahydrodipicolinate + NADPH + H+ (R04199, EC 1.17.1.8). Catalysed by 4-hydroxy-tetrahydrodipicolinate reductase: dapB.

Other genes on the map
asd (YPZ3_2213): aspartate-semialdehyde dehydrogenase [K00133; EC 1.2.1.11]
